One subsystem of AGORA2 Escherichia coli UMNK88, a genome-scale metabolic model of Escherichia coli UMNK88, version 2.01: 17 reactions and 25 genes.

1. Formate Dehydrogenase, EC 1.2.1.2
   Formate + NAD+ → CO2 + NADH  (cytosol)
   Genes: UMNK88_RS09265 or (UMNK88_RS09255 or UMNK88_RS09250) or UMNK88_RS09260 or UMNK88_RS09395 or UMNK88_RS23465 or UMNK88_RS23455 or UMNK88_RS23460 or UMNK88_RS23475
   Rhea 15988; KEGG R00519; MetaNetX MNXR99475

2. Glycolaldehyde dehydrogenase, EC 1.2.1.21
   glycolaldehyde + H2O + NAD+ ⇌ glycolate + 2 H+ + NADH  (cytosol)
   Genes: UMNK88_RS08945
   MetaNetX MNXR2565

3. Glycolate oxidase, EC 1.1.3.15
   glycolate + O2 → glyoxylate + Hydrogen peroxide  (cytosol)
   Genes: unknown gene and UMNK88_RS18545
   Rhea 25314; KEGG R00475; MetaNetX MNXR100338

4. glyoxalate carboligase, EC 4.1.1.47
   2 glyoxylate + H+ → 2-Hydroxy-3-oxopropanoate + CO2  (cytosol)
   Genes: UMNK88_RS02760
   MetaNetX MNXR2736

5. hydroxypyruvate isomerase, EC 5.3.1.22
   3-hydroxypyruvate ⇌ 2-Hydroxy-3-oxopropanoate  (cytosol)
   Genes: UMNK88_RS02765 or UMNK88_RS17035
   MetaNetX MNXR3014

6. tartronate semialdehyde reductase irreversible
   2-Hydroxy-3-oxopropanoate + H+ + NADH → D-glycerate + NAD+  (cytosol)
   Genes: UMNK88_RS02770 or UMNK88_RS19300

7. tartronate semialdehyde reductase, NADP, EC 1.1.1.60
   2-Hydroxy-3-oxopropanoate + H+ + NADPH ⇌ D-glycerate + NADP+  (cytosol)
   Genes: UMNK88_RS19300 or UMNK88_RS02770
   MetaNetX MNXR6034

8. Glyoxylate synthase, reversible, EC 2.3.3.9
   CoA + H+ + L-malate ⇌ Acetyl-CoA + glyoxylate + H2O  (cytosol)
   Genes: 696406.3.3656_45.peg or 696406.3.4741_44.peg
   MetaNetX MNXR3388

9. Glycolate oxidase, EC 1.1.3.15
   glycolate + Ubiquinone-8 → glyoxylate + Ubiquinol-8  (cytosol)
   Genes: UMNK88_RS18535 and UMNK88_RS18545 and UMNK88_RS18540
   MetaNetX MNXR55600

10. Glycolate oxidase, EC 1.1.3.15
   glycolate + Menaquinone 8 → glyoxylate + Menaquinol 8  (cytosol)
   Genes: UMNK88_RS18540 and UMNK88_RS18535 and UMNK88_RS18545
   MetaNetX MNXR69173

11. Glycolate oxidase, EC 1.1.3.15
   2-Demethylmenaquinone 8 + glycolate → 2-Demethylmenaquinol 8 + glyoxylate  (cytosol)
   Genes: UMNK88_RS18540 and UMNK88_RS18535 and UMNK88_RS18545
   MetaNetX MNXR69174

12. lacaldehyde reductase (S-propane-1,2-diol forming), EC 1.1.1.77
   H+ + (S)-lactaldehyde + NADH ⇌ (S)-propane-1,2-diol + NAD+  (cytosol)
   Genes: UMNK88_RS17340
   Rhea 15936; KEGG R02258; MetaNetX MNXR95714

13. Phosphoglycolate Phosphatase, EC 3.1.3.18
   2-phosphonatoglycolate(3-) + H2O → glycolate + phosphate  (cytosol)
   Genes: UMNK88_RS20630
   MetaNetX MNXR4193

14. (R,R)-tartrate carboxy-lyase (D-glycerate-forming), irreversible
   H+ + L-tartrate → CO2 + D-glycerate  (cytosol)
   Genes: UMNK88_RS11225 and UMNK88_RS11225

15. L(+)-tartrate dehydratase, EC 4.2.1.32
   L-tartrate → H2O + Oxaloacetate  (cytosol)
   Genes: UMNK88_RS19000 or UMNK88_RS18995
   MetaNetX MNXR8544

16. tartrate dehydrogenase, EC 1.1.1.93
   NAD+ + L-tartrate ⇌ H+ + NADH + Oxaloglycolate  (cytosol)
   Genes: UMNK88_RS11225 and UMNK88_RS11225
   MetaNetX MNXR93883

17. meso-Tartaric acid:NAD+ oxidoreductase, EC 1.1.1.93
   NAD+ + meso-Tartrate ⇌ H+ + NADH + Oxaloglycolate  (cytosol)
   Genes: UMNK88_RS11225 and UMNK88_RS11225
   MetaNetX MNXR7120

Genes: UMNK88_RS09265, UMNK88_RS09255, UMNK88_RS09250, UMNK88_RS09260, UMNK88_RS09395, UMNK88_RS23465, UMNK88_RS23455, UMNK88_RS23460, UMNK88_RS23475, UMNK88_RS08945, UMNK88_RS02760, 696406.3.3656_45.peg, 696406.3.4741_44.peg, UMNK88_RS18545, UMNK88_RS18535, UMNK88_RS18540, UMNK88_RS02765, UMNK88_RS17035, UMNK88_RS17340, UMNK88_RS20630, UMNK88_RS11225, UMNK88_RS19000, UMNK88_RS18995, UMNK88_RS02770, UMNK88_RS19300

Subsystem: Glyoxylate and dicarboxylate metabolism